Lipoic acid metabolism in Edwardsiella tarda C07-087
Subsystem of Path2Models BMID000000142259, a genome-scale metabolic model of Edwardsiella tarda C07-087. It holds 6 reactions and 3 genes.
The model assigns no subsystems; reactions are grouped by the KEGG pathway of their KEGG reaction, so a group may be only a fragment of its pathway. Arrows are two-way because the pipeline did not curate directions.

1. R07771 (MNXR60509_i), EC 2.7.7.63
   AMP + a [lipoyl-carrier protein] N6-lipoyl-L-lysine <=> lipoyl-AMP(1-) + apoprotein  (intracellular)
   Genes: ETAC_08285

2. ATP:lipoate adenylyltransferase (MNXR8719_i), EC 2.7.7.63
   H(+) + lipoate + ATP <=> diphosphate(3-) + lipoyl-AMP(1-)  (intracellular)
   Genes: ETAC_08285

3. lipoyl-[acp]:protein N6-lipoyltransferase (MNXR60508_i), EC 2.3.1.181
   holo-[acyl-carrier protein] + a [lipoyl-carrier protein] N6-lipoyl-L-lysine <=> Lipoyl-[acp] + apoprotein  (intracellular)
   Genes: ETAC_12730

4. octanoyl-[acp]:sulfur sulfurtransferase (MNXR60507_i), EC 2.8.1.8
   2 5'-deoxyadenosine + 2 L-methionine zwitterion + Lipoyl-[acp] <=> 2 S-adenosyl-L-methionine + 2 a sulfur acceptor + octanoyl-[acyl-carrier protein]  (intracellular)
   Genes: ETAC_12735

5. protein N6-(octanoyl)lysine:sulfur sulfurtransferase (MNXR60506_i), EC 2.8.1.8
   2 5'-deoxyadenosine + 2 L-methionine zwitterion + a [lipoyl-carrier protein] N6-lipoyl-L-lysine <=> 2 S-adenosyl-L-methionine + Protein N6-(octanoyl)lysine + 2 a sulfur acceptor  (intracellular)
   Genes: ETAC_12735

6. octanoyl-[acp]:protein N6-octanoyltransferase (MNXR48828_i), EC 2.3.1.181
   apoprotein + octanoyl-[acyl-carrier protein] <=> Protein N6-(octanoyl)lysine + holo-[acyl-carrier protein]  (intracellular)
   Genes: ETAC_12730